S1SBMLmodel (Benjamin-Reyes-S/MitoCore-curation-workflow): Malate aspartate shuttle
Organism: Homo sapiens
9 reactions and 6 genes.

reaction | equation | compartment | EC | gene rule | PMID
ASPGLUmB_MitoCore: ASPGLUmB MitoCore Glutamate/Aspartate Antiporter (AGC1) - glutamate (in) for aspartate (out) | H [cytosol] + Proton Motive Force [cytosol] + L-Glutamate [cytosol] + L-Aspartate [mitochondrion] → H [mitochondrion] + Proton Motive Force [mitochondrion] + L-Glutamate [mitochondrion] + L-Aspartate [cytosol] | several | - | SLC25A12 or SLC25A13 | -
ASPTA_GPRSPLIT_1_TG_forward: ASPTA L-Aspartate + 2-Oxoglutarate --> Oxaloacetate + L-Glutamate | 2-Oxoglutarate [cytosol] + L-Aspartate [cytosol] + 1.57828e-06 Pseudo-metabolite of protein ENSG00000120053 [sMOMENT] + 7.29924e-05 prot_pool pseudometabolite for unmeasured proteins [autoPACMEN] → L-Glutamate [cytosol] + Oxaloacetate [cytosol] | several | 2.6.1.1 | GOT1 | -
ASPTA_GPRSPLIT_1_TG_reverse: ASPTA L-Aspartate + 2-Oxoglutarate --> Oxaloacetate + L-Glutamate | L-Glutamate [cytosol] + Oxaloacetate [cytosol] + 9.95619e-07 Pseudo-metabolite of protein ENSG00000120053 [sMOMENT] + 4.60454e-05 prot_pool pseudometabolite for unmeasured proteins [autoPACMEN] → 2-Oxoglutarate [cytosol] + L-Aspartate [cytosol] | several | 2.6.1.1 | GOT1 | -
AKGMALtm_TG_reverse: AKGMALtm Malate - Oxoglutarate (OGC) Antiporter | 2-Oxoglutarate [cytosol] + (S)-Malate [mitochondrion] → 2-Oxoglutarate [mitochondrion] + (S)-Malate [cytosol] | several | - | SLC25A11 | -
AKGMALtm_TG_forward: AKGMALtm Malate - Oxoglutarate (OGC) Antiporter | 2-Oxoglutarate [mitochondrion] + (S)-Malate [cytosol] → 2-Oxoglutarate [cytosol] + (S)-Malate [mitochondrion] | several | - | SLC25A11 | -
ASPTAm_GPRSPLIT_1_TG_forward: ASPTAm L-Aspartate + 2-Oxoglutarate --> Oxaloacetate + L-Glutamate | 2-Oxoglutarate [mitochondrion] + L-Aspartate [mitochondrion] + 1.57828e-06 Pseudo-metabolite of protein ENSG00000125166 [sMOMENT] + 7.49968e-05 prot_pool pseudometabolite for unmeasured proteins [autoPACMEN] → L-Glutamate [mitochondrion] + Oxaloacetate [mitochondrion] | several | 2.6.1.1 | GOT2 | -
ASPTAm_GPRSPLIT_1_TG_reverse: ASPTAm L-Aspartate + 2-Oxoglutarate --> Oxaloacetate + L-Glutamate | L-Glutamate [mitochondrion] + Oxaloacetate [mitochondrion] + 9.95619e-07 Pseudo-metabolite of protein ENSG00000125166 [sMOMENT] + 4.73098e-05 prot_pool pseudometabolite for unmeasured proteins [autoPACMEN] → 2-Oxoglutarate [mitochondrion] + L-Aspartate [mitochondrion] | several | 2.6.1.1 | GOT2 | -
MDH_GPRSPLIT_1_TG_forward: MDH (S)-Malate + NAD+ --> Oxaloacetate + NADH + H+ | NAD [cytosol] + (S)-Malate [cytosol] + 1.38889e-06 Pseudo-metabolite of protein ENSG00000014641 [sMOMENT] + 5.05917e-05 prot_pool pseudometabolite for unmeasured proteins [autoPACMEN] → H [cytosol] + NADH [cytosol] + Oxaloacetate [cytosol] | several | 1.1.1.37 | MDH1 | -
MDH_GPRSPLIT_1_TG_reverse: MDH (S)-Malate + NAD+ --> Oxaloacetate + NADH + H+ | H [cytosol] + NADH [cytosol] + Oxaloacetate [cytosol] + 2.89352e-07 Pseudo-metabolite of protein ENSG00000014641 [sMOMENT] + 1.05399e-05 prot_pool pseudometabolite for unmeasured proteins [autoPACMEN] → NAD [cytosol] + (S)-Malate [cytosol] | several | 1.1.1.37 | MDH1 | -

Genes: SLC25A12, SLC25A13, SLC25A11, GOT1, MDH1, GOT2